Burkholderia.gladioli_1_model (LanCong07/maize): Transport, Outer Membrane Porin
Organism: Burkholderia gladioli
19 reactions.
The model file names no subsystems; reactions are grouped by the subsystem or pathway that their identifiers have in BiGG, VMH, KEGG or MetaCyc, so a group may be only a fragment of its pathway.

- CO2 [extracellular space] <=> CO2 [periplasm]. CO2 transport via diffusion (extracellular to periplasm), spontaneous (no gene).
- H2O [extracellular space] <=> H2O [periplasm]. H2O transport via diffusion (extracellular to periplasm), spontaneous (no gene).
Boundary reactions, extracellular space, both ways: L-alanine-D-glutamate-meso-2,6-diaminoheptanedioate-D-alanine; Acetoacetate; D-Alanyl-D-alanine; Butyrate (n-C4:0); Chloramphenicol; Doxorubicin; Formate; Fusidic acid; D-Gluconate; Hexanoate (n-C6:0); Indole; Myo-Inositol; Potassium; Propanal; Shikimate; Trehalose; Tetracycline.